One subsystem of 1496.2554.PATRIC.KEGGprot.bhi (csbl/cdifficile_diet_interactions), a genome-scale metabolic model of an organism or community that the file does not name: 7 reactions and 4 genes.
The model file names no subsystems; reactions are grouped by the subsystem or pathway that their identifiers have in BiGG, VMH, KEGG or MetaCyc, so a group may be only a fragment of its pathway.
Identifiers like mgy:MGMSRv2__3679 are KEGG genes, often of other species, which seem to stand in for this genome's matching genes.

1. 4-carboxymethylenebut-2-en-4-olide lactonohydrolase, EC 3.1.1.45
   trans-4-Carboxymethylenebut-2-en-4-olide + H2O <=> Maleylacetate + H+  (cytosol)
   Genes: mgy:MGMSRv2__3679 or pla:Plav_2252

2. 4-Carboxymethylenebut-2-en-4-olide lactonohydrolase, EC 3.1.1.45
   4-Carboxymethylenebut-2-en-4-olide + H2O <=> H+ + Maleylacetate  (cytosol)
   Genes: mgy:MGMSRv2__3679 or pla:Plav_2252

3. 4-carboxymethylenebut-2-en-4-olide lactonohydrolase, EC 3.1.1.45
   2,5-Dichloro-carboxymethylenebut-2-en-4-olide + H2O => 2,5-Dichloro-4-oxohex-2-enedioate + H+  (cytosol)
   Genes: mgy:MGMSRv2__3679 or pla:Plav_2252

4. 2,3,5-trichlorodienelactone lactonohydrolase, EC 3.1.1.45
   2,3,5-Trichlorodienelactone + H2O => 2,3,5-Trichloromaleylacetate + H+  (cytosol)
   Genes: mgy:MGMSRv2__3679 or pla:Plav_2252

5. Chloroacetic acid halidohydrolase, EC 3.8.1.2, 3.8.1.3
   Chloroacetic acid + H2O <=> Cl- + H+ + Glycolate  (cytosol)
   Genes: cdf:CD630_17350

6. rxn03691, EC 5.5.1.1
   3-Chloro-cis,cis-muconate + H+ <=> Protoanemonin + CO2 + Cl-  (cytosol)
   Genes: bkw:BkAM31D_16425

7. Protoanemonin lactonohydrolase, EC 3.1.1.45
   Protoanemonin + H2O <=> cis-Acetylacrylate + H+  (cytosol)
   Genes: mgy:MGMSRv2__3679 or pla:Plav_2252

Genes: mgy:MGMSRv2__3679, pla:Plav_2252, cdf:CD630_17350, bkw:BkAM31D_16425

Subsystem: Chlorocyclohexane and chlorobenzene degradation